One subsystem of Carnobacterium_maltaromaticum_A41_bc85_testmultiplegenomes (TheMEMOLab/SalmonMicrobialGenomeAtlas_SMGA), a genome-scale metabolic model of Carnobacterium maltaromaticum: 22 reactions and 53 genes.

1. alcohol dehydrogenase (glycerol), EC 1.1.1.21, 1.1.1.72
   D-Glyceraldehyde + H+ + NADH <=> Glycerol + NAD+  (cytosol)
   Genes: Carnobacterium_maltaromaticum_A41_bc85__testmultiplegenomes.RAST.CDS.169 or Carnobacterium_maltaromaticum_A41_bc85__testmultiplegenomes.RAST.CDS.2441 or Carnobacterium_maltaromaticum_A41_bc85__testmultiplegenomes.RAST.CDS.1774 or Carnobacterium_maltaromaticum_A41_bc85__testmultiplegenomes.RAST.CDS.534 or Carnobacterium_maltaromaticum_A41_bc85__testmultiplegenomes.RAST.CDS.641

2. alcohol dehydrogenase (butanol), EC 1.1.1, 1.1.1.-
   butanol + NAD+ <=> Butanal + H+ + NADH  (cytosol)
   Genes: Carnobacterium_maltaromaticum_A41_bc85__testmultiplegenomes.RAST.CDS.1292

3. alcohol dehydrogenase Propanal
   H+ + NADH + Propanal <=> NAD+ + 1-Propanol  (cytosol)
   Genes: Carnobacterium_maltaromaticum_A41_bc85__testmultiplegenomes.RAST.CDS.534 or Carnobacterium_maltaromaticum_A41_bc85__testmultiplegenomes.RAST.CDS.641 or Carnobacterium_maltaromaticum_A41_bc85__testmultiplegenomes.RAST.CDS.169 or Carnobacterium_maltaromaticum_A41_bc85__testmultiplegenomes.RAST.CDS.1774 or Carnobacterium_maltaromaticum_A41_bc85__testmultiplegenomes.RAST.CDS.2441

4. Dihydroxyacetone phosphotransferase, EC 2.7.1.121
   glycerone + Phosphoenolpyruvate => Dihydroxyacetone phosphate + Pyruvate  (cytosol)
   Genes: Carnobacterium_maltaromaticum_A41_bc85__testmultiplegenomes.RAST.CDS.2727 or (Carnobacterium_maltaromaticum_A41_bc85__testmultiplegenomes.RAST.CDS.4260 or Carnobacterium_maltaromaticum_A41_bc85__testmultiplegenomes.RAST.CDS.4259) or (Carnobacterium_maltaromaticum_A41_bc85__testmultiplegenomes.RAST.CDS.4260 or Carnobacterium_maltaromaticum_A41_bc85__testmultiplegenomes.RAST.CDS.4259) or Carnobacterium_maltaromaticum_A41_bc85__testmultiplegenomes.RAST.CDS.4261 or (Carnobacterium_maltaromaticum_A41_bc85__testmultiplegenomes.RAST.CDS.4262 or Carnobacterium_maltaromaticum_A41_bc85__testmultiplegenomes.RAST.CDS.4255 or Carnobacterium_maltaromaticum_A41_bc85__testmultiplegenomes.RAST.CDS.4256)

5. Methylglyoxal Synthase, EC 4.2.3.3
   Dihydroxyacetone phosphate => methylglyoxal + phosphate  (cytosol)
   Genes: Carnobacterium_maltaromaticum_A41_bc85__testmultiplegenomes.RAST.CDS.3297

6. Aldose Reductase (Methylglyoxal), EC 1.1.1, 1.1.1.-
   H+ + methylglyoxal + NADPH => hydroxyacetone + NADP+  (cytosol)
   Genes: Carnobacterium_maltaromaticum_A41_bc85__testmultiplegenomes.RAST.CDS.1292

7. Lactoylglutathione Lyase, EC 4.4.1.5
   Reduced glutathione + methylglyoxal => (R)-S-lactoylglutathionate(1-)  (cytosol)
   Genes: Carnobacterium_maltaromaticum_A41_bc85__testmultiplegenomes.RAST.CDS.2965

8. 2-aceto-2-hydroxybutanoate synthase, EC 2.2.1.6
   2-Oxobutanoate + H+ + Pyruvate => (S)-2-Aceto-2-hydroxybutanoate + CO2  (cytosol)
   Genes: (Carnobacterium_maltaromaticum_A41_bc85__testmultiplegenomes.RAST.CDS.1434 or Carnobacterium_maltaromaticum_A41_bc85__testmultiplegenomes.RAST.CDS.1435) or (Carnobacterium_maltaromaticum_A41_bc85__testmultiplegenomes.RAST.CDS.4241 or Carnobacterium_maltaromaticum_A41_bc85__testmultiplegenomes.RAST.CDS.4242 or Carnobacterium_maltaromaticum_A41_bc85__testmultiplegenomes.RAST.CDS.4240) or Carnobacterium_maltaromaticum_A41_bc85__testmultiplegenomes.RAST.CDS.4239

9. D-Lactate Dehydrogenase, EC 1.1.1.28
   D-lactate + NAD+ <=> H+ + NADH + Pyruvate  (cytosol)
   Genes: Carnobacterium_maltaromaticum_A41_bc85__testmultiplegenomes.RAST.CDS.68 or Carnobacterium_maltaromaticum_A41_bc85__testmultiplegenomes.RAST.CDS.67

10. pyruvate dehydrogenase, EC 1.2.1, 1.2.1.51, 1.2.4.1
   CoA + NAD+ + Pyruvate => Acetyl-CoA + CO2 + NADH  (cytosol)
   Genes: Carnobacterium_maltaromaticum_A41_bc85__testmultiplegenomes.RAST.CDS.1617 or Carnobacterium_maltaromaticum_A41_bc85__testmultiplegenomes.RAST.CDS.1618 or Carnobacterium_maltaromaticum_A41_bc85__testmultiplegenomes.RAST.CDS.1622 or (Carnobacterium_maltaromaticum_A41_bc85__testmultiplegenomes.RAST.CDS.1619 or Carnobacterium_maltaromaticum_A41_bc85__testmultiplegenomes.RAST.CDS.1620 or Carnobacterium_maltaromaticum_A41_bc85__testmultiplegenomes.RAST.CDS.1621)

11. acetaldehyde dehydrogenase (acetylating), EC 1.2.1.10
   Acetaldehyde + CoA + NAD+ <=> Acetyl-CoA + H+ + NADH  (cytosol)
   Genes: (Carnobacterium_maltaromaticum_A41_bc85__testmultiplegenomes.RAST.CDS.2441 or Carnobacterium_maltaromaticum_A41_bc85__testmultiplegenomes.RAST.CDS.1774 or Carnobacterium_maltaromaticum_A41_bc85__testmultiplegenomes.RAST.CDS.169 or Carnobacterium_maltaromaticum_A41_bc85__testmultiplegenomes.RAST.CDS.641 or Carnobacterium_maltaromaticum_A41_bc85__testmultiplegenomes.RAST.CDS.534) or (Carnobacterium_maltaromaticum_A41_bc85__testmultiplegenomes.RAST.CDS.2441 or Carnobacterium_maltaromaticum_A41_bc85__testmultiplegenomes.RAST.CDS.548 or Carnobacterium_maltaromaticum_A41_bc85__testmultiplegenomes.RAST.CDS.549)

12. Acetyl-CoA:carbon-dioxide ligase (ADP-forming)
   Acetyl-CoA + Carboxybiotin-carboxyl-carrier protein => Holocarboxylase (biotin covalent bound to Lys residue of apoC) + Malonyl-CoA  (cytosol)
   Genes: Carnobacterium_maltaromaticum_A41_bc85__testmultiplegenomes.RAST.CDS.2379 and Carnobacterium_maltaromaticum_A41_bc85__testmultiplegenomes.RAST.CDS.2380

13. Pyruvate-flavodoxin oxidoreductase (EC 1.2.7.-)
   Acetyl-CoA + CO2 + Reduced ferredoxin <=> CoA + Oxidized ferredoxin + H+ + Pyruvate  (cytosol)
   Genes: Carnobacterium_maltaromaticum_A41_bc85__testmultiplegenomes.RAST.CDS.3533 or Carnobacterium_maltaromaticum_A41_bc85__testmultiplegenomes.RAST.CDS.3534 or Carnobacterium_maltaromaticum_A41_bc85__testmultiplegenomes.RAST.CDS.3532

14. pyruvate formate lyase, EC 2.3.1.54
   CoA + Pyruvate => Acetyl-CoA + Formate  (cytosol)
   Genes: Carnobacterium_maltaromaticum_A41_bc85__testmultiplegenomes.RAST.CDS.1916 or Carnobacterium_maltaromaticum_A41_bc85__testmultiplegenomes.RAST.CDS.1917

15. phosphotransacetylase, EC 2.3.1.8
   Acetyl-CoA + phosphate <=> Acetyl phosphate + CoA  (cytosol)
   Genes: Carnobacterium_maltaromaticum_A41_bc85__testmultiplegenomes.RAST.CDS.707

16. acetate kinase, EC 2.7.2.1, 2.7.2.15
   Acetate + ATP <=> Acetyl phosphate + ADP  (cytosol)
   Genes: Carnobacterium_maltaromaticum_A41_bc85__testmultiplegenomes.RAST.CDS.1543 or Carnobacterium_maltaromaticum_A41_bc85__testmultiplegenomes.RAST.CDS.1544 or Carnobacterium_maltaromaticum_A41_bc85__testmultiplegenomes.RAST.CDS.1542

17. acylphosphatase (2), EC 3.6.1.7
   Acetyl phosphate + H2O => Acetate + H+ + phosphate  (cytosol)
   Genes: Carnobacterium_maltaromaticum_A41_bc85__testmultiplegenomes.RAST.CDS.2496

18. pyruvate decarboxylase, EC 4.1.1.1
   H+ + Pyruvate => Acetaldehyde + CO2  (cytosol)
   Genes: Carnobacterium_maltaromaticum_A41_bc85__testmultiplegenomes.RAST.CDS.608 or Carnobacterium_maltaromaticum_A41_bc85__testmultiplegenomes.RAST.CDS.609

19. D-lactate dehydrogenase
   D-lactate + Ubiquinone-8 => Pyruvate + Ubiquinol-8  (cytosol)
   Genes: Carnobacterium_maltaromaticum_A41_bc85__testmultiplegenomes.RAST.CDS.67 or Carnobacterium_maltaromaticum_A41_bc85__testmultiplegenomes.RAST.CDS.68

20. L-Lactate dehydrogenase (ubiquinone), EC 1.1.2.3
   L-lactate + Ubiquinone-8 => Pyruvate + Ubiquinol-8  (cytosol)
   Genes: Carnobacterium_maltaromaticum_A41_bc85__testmultiplegenomes.RAST.CDS.942 or Carnobacterium_maltaromaticum_A41_bc85__testmultiplegenomes.RAST.CDS.756 or Carnobacterium_maltaromaticum_A41_bc85__testmultiplegenomes.RAST.CDS.575 or Carnobacterium_maltaromaticum_A41_bc85__testmultiplegenomes.RAST.CDS.1624 or Carnobacterium_maltaromaticum_A41_bc85__testmultiplegenomes.RAST.CDS.941 or Carnobacterium_maltaromaticum_A41_bc85__testmultiplegenomes.RAST.CDS.1623 or Carnobacterium_maltaromaticum_A41_bc85__testmultiplegenomes.RAST.CDS.574

21. L-Lactate dehydrogenase (menaquinone), EC 1.1.2.3
   L-lactate + Menaquinone 8 => Menaquinol 8 + Pyruvate  (cytosol)
   Genes: Carnobacterium_maltaromaticum_A41_bc85__testmultiplegenomes.RAST.CDS.575 or Carnobacterium_maltaromaticum_A41_bc85__testmultiplegenomes.RAST.CDS.1624 or Carnobacterium_maltaromaticum_A41_bc85__testmultiplegenomes.RAST.CDS.941 or Carnobacterium_maltaromaticum_A41_bc85__testmultiplegenomes.RAST.CDS.942 or Carnobacterium_maltaromaticum_A41_bc85__testmultiplegenomes.RAST.CDS.756 or Carnobacterium_maltaromaticum_A41_bc85__testmultiplegenomes.RAST.CDS.1623 or Carnobacterium_maltaromaticum_A41_bc85__testmultiplegenomes.RAST.CDS.574

22. Malic Enzyme (NADP), EC 1.1.1.40
   L-malate + NADP+ => CO2 + NADPH + Pyruvate  (cytosol)
   Genes: Carnobacterium_maltaromaticum_A41_bc85__testmultiplegenomes.RAST.CDS.35

Subsystem: Pyruvate metabolism